Metabolism of xenobiotics by cytochrome P450 in Enterococcus faecalis V583
Subsystem of 226185.9 (emmamglass/PATHGENN), a genome-scale metabolic model of Enterococcus faecalis V583. It holds 21 reactions and 7 genes.
The model file names no subsystems; reactions are grouped by the subsystem or pathway that their identifiers have in BiGG, VMH, KEGG or MetaCyc, so a group may be only a fragment of its pathway.
Gene identifiers with a prefix, such as efa:EF1826, appear to be sequence matches in KEGG and can belong to other species.

reaction | equation | compartment | EC | gene rule | PMID
Trichloroethanol:NAD+ oxidoreductase | Chloral hydrate + NADH + H+ ⇌ Trichloroethanol + H2O + NAD | cytosol | 1.1.1.1 | efa:EF1826 or btw:BF38_4662 or efa:EF0111 | -
glutathione-S-transferase | 2,3-Epoxyaflatoxin B1 + GSH ⇌ Aflatoxin B1exo-8,9-epoxide-GSH | cytosol | 2.5.1.18 | sas:SAS0873 or abs:AZOBR_p1130155 | -
1,1-Dichloroethylene-Epoxide:Glutathione S-(Chloroepoxyethyl)Transferase [2-(S-Glutathionyl)Acetyl-Chloride-Forming] | 2,2-Dichlorooxirane + GSH ⇌ 2-(S-Glutathionyl)acetyl chloride + H+ + Cl- | cytosol | 2.5.1.18 | sas:SAS0873 or abs:AZOBR_p1130155 | -
Trichloroethene:Glutathione S-(1,2-Dichlorovinyl)Transferase | TCE + GSH ⇌ DCVG + H+ + Cl- | cytosol | 2.5.1.18 | sas:SAS0873 or abs:AZOBR_p1130155 | -
2-(S-Glutathionyl)Acetyl-Chloride:Glutathione 2-(S-Glutathionyl)Acetyltransferase | GSH + 2-(S-Glutathionyl)acetyl chloride ⇌ 2-(S-Glutathionyl)acetyl glutathione + H+ + Cl- | cytosol | 2.5.1.18 | sas:SAS0873 or abs:AZOBR_p1130155 | -
Chloroacetyl-Chloride:Glutathione S-Chloroacetyltransferase | Chloroacetyl chloride + GSH ⇌ S-(2-Chloroacetyl)glutathione + H+ + Cl- | cytosol | 2.5.1.18 | sas:SAS0873 or abs:AZOBR_p1130155 | -
1-Nitro-5-Hydroxy-6-Glutathionyl-5,6-Dihydronaphthalene Glutathione-Lyase (Epoxide-Forming) | 1-Nitronaphthalene-5,6-oxide + GSH ⇌ 1-Nitro-5-hydroxy-6-glutathionyl-5,6-dihydronaphthalene | cytosol | 2.5.1.18 | sas:SAS0873 or abs:AZOBR_p1130155 | -
1-Nitro-7-Hydroxy-8-Glutathionyl-7,8-Dihydronaphthalene Glutathione-Lyase (Epoxide-Forming) | 1-Nitronaphthalene-7,8-oxide + GSH ⇌ 1-Nitro-7-hydroxy-8-glutathionyl-7,8-dihydronaphthalene | cytosol | 2.5.1.18 | sas:SAS0873 or abs:AZOBR_p1130155 | -
2,3-Dihydro-2-S-Glutathionyl-3-Hydroxy Bromobenzene Glutathione-Lyase (Epoxide-Forming) | Bromobenzene-2,3-oxide + GSH ⇌ 2,3-Dihydro-2-S-glutathionyl-3-hydroxy bromobenzene | cytosol | 2.5.1.18 | sas:SAS0873 or abs:AZOBR_p1130155 | -
7,8-dihydro-7-hydroxy-8-S-glutathionyl-benzo[a]pyrene hydrolase | Benzo[a]pyrene-cis-7,8-dihydrodiol + GSH ⇌ 7,8-Dihydro-7-hydroxy-8-S-glutathionyl-benzo[a]pyrene + H2O | cytosol | 2.5.1.18 | sas:SAS0873 or abs:AZOBR_p1130155 | -
(1S)-Hydroxy-(2S)-Glutathionyl-1,2-Dihydronaphthalene Glutathione-Lyase (Epoxide-Forming) | (1S,2R)-Naphthalene epoxide + GSH ⇌ (1S)-Hydroxy-(2S)-glutathionyl-1,2-dihydronaphthalene | cytosol | 2.5.1.18 | sas:SAS0873 or abs:AZOBR_p1130155 | -
S-(2,2-Dichloro-1-Hydroxy)Ethyl-Glutathione 2,2-Dichloroacetaldehyde-Lyase (Glutathione-Forming) | 2,2-Dichloroacetaldehyde + GSH ⇌ S-(2,2-Dichloro-1-hydroxy)ethyl glutathione | cytosol | 2.5.1.18 | sas:SAS0873 or abs:AZOBR_p1130155 | -
4,5-Dihydro-4-Hydroxy-5-S-Glutathionyl-Benzo[A]Pyrene Glutathione-Lyase (Epoxide-Forming) | Benzo[a]pyrene-4,5-oxide + GSH ⇌ 4,5-Dihydro-4-hydroxy-5-S-glutathionyl-benzo[a]pyrene | cytosol | 2.5.1.18 | sas:SAS0873 or abs:AZOBR_p1130155 | -
2-Bromoacetaldehyde:Glutathione S-(Formylmethyl)Transferase | 2-Bromoacetaldehyde + GSH ⇌ HBr + S-(Formylmethyl)glutathione + H+ | cytosol | 2.5.1.18 | sas:SAS0873 or abs:AZOBR_p1130155 | -
1,2-Dibromoethane:Glutathione Ethylenetransferase | 1,2-Dibromoethane + GSH ⇌ Glutathione episulfonium ion + H+ + 2 HBr | cytosol | 2.5.1.18 | sas:SAS0873 or abs:AZOBR_p1130155 | -
(1R)-Glutathionyl-(2R)-Hydroxy-1,2-Dihydronaphthalene Glutathione-Lyase (Epoxide-Forming) | GSH + (1S,2R)-Naphthalene epoxide ⇌ (1R)-Glutathionyl-(2R)-hydroxy-1,2-dihydronaphthalene | cytosol | 2.5.1.18 | sas:SAS0873 or abs:AZOBR_p1130155 | -
3,4-Dihydro-3-Hydroxy-4-S-Glutathionyl Bromobenzene Glutathione-Lyase (Epoxide-Forming) | Bromobenzene-3,4-oxide + GSH ⇌ 3,4-Dihydro-3-hydroxy-4-S-glutathionyl bromobenzene | cytosol | 2.5.1.18 | sas:SAS0873 or abs:AZOBR_p1130155 | -
1-Nitro-5-Glutathionyl-6-Hydroxy-5,6-Dihydronaphthalene Glutathione-Lyase (Epoxide-Forming) | GSH + 1-Nitronaphthalene-5,6-oxide ⇌ 1-Nitro-5-glutathionyl-6-hydroxy-5,6-dihydronaphthalene | cytosol | 2.5.1.18 | sas:SAS0873 or abs:AZOBR_p1130155 | -
(1R)-Hydroxy-(2R)-Glutathionyl-1,2-Dihydronaphthalene Glutathione-Lyase (Epoxide-Forming) | (1R,2S)-Naphthalene epoxide + GSH ⇌ (1R)-Hydroxy-(2R)-glutathionyl-1,2-dihydronaphthalene | cytosol | 2.5.1.18 | sas:SAS0873 or abs:AZOBR_p1130155 | -
1-Nitro-7-Glutathionyl-8-Hydroxy-7,8-Dihydronaphthalene Glutathione-Lyase (Epoxide-Forming) | GSH + 1-Nitronaphthalene-7,8-oxide ⇌ 1-Nitro-7-glutathionyl-8-hydroxy-7,8-dihydronaphthalene | cytosol | 2.5.1.18 | sas:SAS0873 or abs:AZOBR_p1130155 | -
1,2-Dihydronaphthalene-1,2-diol dehydrogenase | 1,2-Dihydronaphthalene-1,2-diol + NADP → 1,2-Naphthalenediol + NADPH + H+ | cytosol | 1.3.1.20 | pta:HPL003_12505 or pkb:B4V02_20495 | -